Cardiolipin Biosynthesis CL(16:0/18:4(6Z,9Z,12Z,15Z)/14:0/22:5(7Z,10Z,13Z,16Z,19Z)) (SMP0281027)

Organism: Mus musculus
Category: Metabolite Pathway / Metabolic

Reactions among these elements
1. Dihydroxyacetone phosphate + NADH => Glycerol 3-phosphate + NAD; catalyst: Glycerol-3-phosphate dehydrogenase [NAD(+)], cytoplasmic (Gpd1)
2. LysoPA(16:0/0:0) + Stearidonoyl-CoA => Coenzyme A + PA(16:0/18:4(6Z,9Z,12Z,15Z)); catalyst: 1-Acyl-sn-glycerol-3-phosphate acyltransferase epsilon

Proteins
Glycerol-3-phosphate dehydrogenase [NAD(+)], cytoplasmic (Gpd1, P13707); Glycerol-3-phosphate dehydrogenase [NAD(+)], cytoplasmic (Gpd1, Q5DTS5); 1-Acyl-sn-glycerol-3-phosphate acyltransferase epsilon (Agpat5, Q9D1E8); 1-acyl-sn-glycerol-3-phosphate acyltransferase epsilon (Agpat5, Q8CGN6); Phosphatidate cytidylyltransferase 2 (Cds2, Q99L43); Phosphatidate cytidylyltransferase 2 (Cds2, Q6NSU1); CDP-diacylglycerol--glycerol-3-phosphate 3-phosphatidyltransferase, mitochondrial (Pgs1, Q8BHF7); CDP-diacylglycerol--glycerol-3-phosphate 3-phosphatidyltransferase, mitochondrial (Pgs1, Q8R4R7); Phosphatidylglycerophosphatase and protein-tyrosine phosphatase 1 (Ptpmt1, Q66GT5); Phosphatidylglycerophosphatase and protein-tyrosine phosphatase 1 (Ptpmt1, Q9D622); Glycerol-3-phosphate acyltransferase; Cardiolipin synthase

Genes in the diagram
Gpam, Crls1

Metabolites
Coenzyme A; Cytidine monophosphate; Cytidine triphosphate; Dihydroxyacetone phosphate; Glycerol 3-phosphate; Hydrogen Ion; LysoPA(16:0/0:0); NAD; NADH; PA(16:0/18:4(6Z,9Z,12Z,15Z)); PG(16:0/16:0); Phosphate; Pyrophosphate; Stearidonoyl-CoA; Water

Summary
Cardiolipin (CL) is an important component of the inner mitochondrial membrane where it constitutes about 20% of the total lipid composition. It is essential for the optimal function of numerous enzymes that are involved in mitochondrial energy metabolism (Wikipedia). Cardiolipin biosynthesis occurs mainly in the mitochondria, but there also exists an alternative synthesis route for CDP-diacylglycerol that takes place in the endoplasmic reticulum. This second route may supplement this pathway. All membrane-localized enzymes are coloured dark green in the image. First, dihydroxyacetone phosphate (or glycerone phosphate) from glycolysis is used by the cytosolic enzyme glycerol-3-phosphate dehydrogenase [NAD(+)] to synthesize sn-glycerol 3-phosphate. Second, the mitochondrial outer membrane enzyme glycerol-3-phosphate acyltransferase esterifies an acyl-group to the sn-1 position of sn-glycerol 3-phosphate to form 1-acyl-sn-glycerol 3-phosphate (lysophosphatidic acid or LPA). Third, the enzyme 1-acyl-sn-glycerol-3-phosphate acyltransferase converts LPA into phosphatidic acid (PA or 1,2-diacyl-sn-glycerol 3-phosphate) by esterifying an acyl-group to the sn-2 position of the glycerol backbone. PA is then transferred to the inner mitochondrial membrane to continue cardiolipin synthesis. Fourth, magnesium-dependent phosphatidate cytidylyltransferase catalyzes the conversion of PA into CDP-diacylglycerol. Fifth, CDP-diacylglycerol--glycerol-3-phosphate 3-phosphatidyltransferase synthesizes phosphatidylglycerophosphate (PGP). Sixth, phosphatidylglycerophosphatase and protein-tyrosine phosphatase dephosphorylates PGP to form phosphatidylglycerol (PG). Last, cardiolipin synthase catalyzes the synthesis of cardiolipin by transferring a phosphatidyl group from a second CDP-diacylglycerol to PG. It requires a divalent metal cation cofactor.

References
PMID 3027100, PMID 3755721, PMID 3015943, PMID 1721057, PMID 16682971, PMID 16141072